L-arginine biosynthesis I (via L-ornithine) in Anaerostipes caccae L1-92
Subsystem of Generated by homology with MetaCyc database (JunGeng/Microbiota-D3), a genome-scale metabolic model of Anaerostipes caccae L1-92. It holds 4 reactions and 5 genes.

1. carbamoyl phosphate synthase;carbamoyl-phosphate synthetase;carbamoyl phosphate synthetase;glutamine-dependent carbamoyl-phosphate synthase;carbamoyl-phosphate synthase (glutamine-hydrolysing), EC 6.3.5.5
   2 ATP + L-glutamine + hydrogencarbonate + H2O -> 2 ADP + carbamoyl phosphate + L-glutamate + 2 H+ + phosphate  (system)
   Genes: WP_006565533.1 or LCQ53_RS02460 [WP_006565534.1]

2. L-ornithine carbamoyltransferase;ornithine carbamoyltransferase, catabolic, EC 2.1.3.3
   carbamoyl phosphate + L-ornithine <-> L-citrulline + H+ + phosphate  (system)
   Genes: argF [WP_006565741.1]

3. arginosuccinate synthetase;argininosuccinate synthase, EC 6.3.4.5
   ATP + L-aspartate + L-citrulline -> AMP + L-arginino-succinate + diphosphate + H+  (system)
   Genes: LCQ53_RS16500 [WP_006566733.1]

4. argininosuccinate lyase;argininosuccinase, EC 4.3.2.1
   L-arginino-succinate <-> L-arginine + fumarate  (system)
   Genes: argH [WP_006566728.1]

Genes: LCQ53_RS16500, argH, WP_006565533.1, LCQ53_RS02460, argF